Fructose and mannose metabolism - Moraxella sp. K23
KEGG pathway morx00051
Organism: Moraxella sp. K23 (Prokaryotes > Bacteria > other Gammaproteobacteria > Moraxella)
The steps and any description are KEGG's general ones. This genome's genes are matched to them by orthology.
Only part of this genome's gene assignments is listed here.
Class: Metabolism > Carbohydrate metabolism

[Reactions]
D-Mannose 6-phosphate <=> D-Mannose 1-phosphate (R01818, EC 5.4.2.8). Catalysed by phosphomannomutase: cpsG (MOXK23_20370).
D-Fructose 1,6-bisphosphate <=> D-Glyceraldehyde 3-phosphate. D-Fructose 1,6-bisphosphate <=> Glycerone phosphate + D-Glyceraldehyde 3-phosphate (R01068, EC 4.1.2.13). Catalysed by fructose-bisphosphate aldolase, class II: fba (MOXK23_10320).
D-Glyceraldehyde 3-phosphate <=> Glycerone phosphate (R01015, EC 5.3.1.1). Catalysed by triosephosphate isomerase (TIM): tpiA (MOXK23_18440).
D-Fructose 1-phosphate <=> Glycerone phosphate + D-Glyceraldehyde (R02568, EC 4.1.2.13). Catalysed by fructose-bisphosphate aldolase, class II: fba.
